folate transformations II in Serinicoccus marinus
Subsystem of Serinicoccus-marinus (paromita98/RECONSTRUCTION-OF-GENOME-SCALE-METABOLIC-MODEL), a genome-scale metabolic model of Serinicoccus marinus. It holds 13 reactions and 3 genes.

reaction | equation | compartment | EC | gene rule | PMID
rxn00693_c0: 5-Methyltetrahydrofolate:L-homocysteine S-methyltransferase | Homocysteine + 5-Methyltetrahydrofolate -> L-Methionine + Tetrahydrofolate | cytosol | 2.1.1.13 | NZ_CP043808_1_2792669_2796247 | -
rxn00684_c0: 5,6,7,8-Tetrahydrofolate:NAD+ oxidoreductase | NAD + Tetrahydrofolate <-> H+ + NADH + Dihydrofolate | cytosol | 1.5.1.3, 1.5.1.4 | - | -
rxn00686_c0: 5,6,7,8-Tetrahydrofolate:NADP+ oxidoreductase | NADP + Tetrahydrofolate <-> H+ + NADPH + Dihydrofolate | cytosol | 1.5.1.3, 1.5.1.4 | - | -
rxn01601_c0: Dihydrofolate:NAD+ oxidoreductase | NAD + Dihydrofolate <-> H+ + NADH + Folate | cytosol | 1.5.1.3, 1.5.1.4 | - | -
rxn01602_c0: Dihydrofolate:NADP+ oxidoreductase | H+ + NADPH + Folate -> NADP + Dihydrofolate | cytosol | 1.5.1.3, 1.5.1.4 | - | -
rxn12649_c0: 5,6,7,8-tetrahydrofolate:NADP+ oxidoreductase | 2 H+ + 2 NADPH + Folate -> 2 NADP + Tetrahydrofolate | cytosol | 1.5.1.3, 1.5.1.4 | - | -
rxn00690_c0: Formate:tetrahydrofolate ligase (ADP-forming) | ATP + Formate + Tetrahydrofolate -> Phosphate + ADP + 10-Formyltetrahydrofolate | cytosol | 6.3.4.3 | NZ_CP043808_1_2673600_2671945 | -
rxn01211_c0: 5,10-Methenyltetrahydrofolate 5-hydrolase(decyclizing) | H2O + 5-10-Methenyltetrahydrofolate <-> H+ + 10-Formyltetrahydrofolate | cytosol | 3.5.4.9 | NZ_CP043808_1_2310305_2309475 | -
rxn00692_c0: 5,10-Methylenetetrahydrofolate:glycine hydroxymethyltransferase | H2O + Glycine + 5-10-Methylenetetrahydrofolate <-> L-Serine + Tetrahydrofolate | cytosol | 2.1.2.1 | - | -
rxn15964_c0: 5,10-methylenetetrahydromethanopterin:glycine hydroxymethyltransferase | L-Serine + H4MPT -> H2O + Glycine + 5,10-Methylenetetrahydromethanopterin | cytosol | 2.1.2.1 | - | - Closed in the default model.
rxn14120_c0: 5,6,7,8-Tetrahydrofolate:NAD+ oxidoreductase | 2 H+ + 2 NADH + Folate -> 2 NAD + Tetrahydrofolate | cytosol | 1.5.1.3, 1.5.1.4 | - | -
rxn00907_c0: 5,10-methylenetetrahydrofolate:NADP+ oxidoreductase | NADP + 5-10-Methylenetetrahydrofolate <-> NADPH + 5-10-Methenyltetrahydrofolate | cytosol | 1.5.1.5 | NZ_CP043808_1_2310305_2309475 | -
rxn16206_c0: 5-methyltetrahydropteroyltri-L-glutamate:L-selenohomocysteine Se-methyltransferase | 5-Methyltetrahydropteroyltri-L-glutamate + Selenohomocysteine <-> Tetrahydropteroyltri-L-glutamate + Selenomethionine | cytosol | 2.1.1.13 | NZ_CP043808_1_2792669_2796247 | -

Genes: NZ_CP043808_1_2673600_2671945, NZ_CP043808_1_2792669_2796247, NZ_CP043808_1_2310305_2309475